Path2Models BMID000000141688: Reactions with no subsystem (part 3 of 8)
Organism: Mus musculus
977 reactions and 2126 genes.

reaction | equation | compartment | EC | gene rule | PMID
MNXR64120_i | H2O + an oxidized flavoprotein + trans-3-hydroxycotinine ⇌ a reduced flavoprotein + dioxygen + (-)-cotinine | intracellular | 1.14.14.1 | MetaCyc_MGI_2147497_MONOMER or MetaCyc_MGI_3642960_MONOMER or MetaCyc_MGI_1919332_MONOMER or MetaCyc_MGI_1918769_MONOMER or MetaCyc_MGI_103225_MONOMER or MetaCyc_MGI_88612_MONOMER or MetaCyc_MGI_1270149_MONOMER or MetaCyc_MGI_1270148_MONOMER or MetaCyc_MGI_3714859_MONOMER or MetaCyc_MGI_103238_MONOMER or MetaCyc_MGI_1306806_MONOMER or MetaCyc_MGI_1306819_MONOMER or MetaCyc_MGI_1306818_MONOMER or MetaCyc_MGI_1306815_MONOMER or MetaCyc_MGI_1888897_MONOMER or MetaCyc_MGI_1919553_MONOMER or MetaCyc_MGI_2385878_MONOMER or MetaCyc_MGI_88590_MONOMER or MetaCyc_MGI_88602_MONOMER or MetaCyc_MGI_88603_MONOMER or MetaCyc_MGI_1923529_MONOMER or MetaCyc_MGI_88606_MONOMER or MetaCyc_MGI_88587_MONOMER or MetaCyc_MGI_88588_MONOMER or MetaCyc_MGI_88589_MONOMER or MetaCyc_MGI_105055_MONOMER or MetaCyc_MGI_88596_MONOMER or MetaCyc_MGI_88597_MONOMER or MetaCyc_MGI_88598_MONOMER or MetaCyc_MGI_107303_MONOMER or MetaCyc_MGI_88600_MONOMER or MetaCyc_MGI_88607_MONOMER or MetaCyc_MGI_1921384_MONOMER or MetaCyc_MGI_88609_MONOMER or MetaCyc_MGI_88610_MONOMER or MetaCyc_MGI_106099_MONOMER or MetaCyc_MGI_1930638_MONOMER or MetaCyc_MGI_1858451_MONOMER | -
MNXR64122_i | 5'-hydroxycotinine + H2O + an oxidized flavoprotein ⇌ a reduced flavoprotein + dioxygen + (-)-cotinine | intracellular | 1.14.14.1 | MetaCyc_MGI_2147497_MONOMER or MetaCyc_MGI_3642960_MONOMER or MetaCyc_MGI_1919332_MONOMER or MetaCyc_MGI_1918769_MONOMER or MetaCyc_MGI_103225_MONOMER or MetaCyc_MGI_88612_MONOMER or MetaCyc_MGI_1270149_MONOMER or MetaCyc_MGI_1270148_MONOMER or MetaCyc_MGI_3714859_MONOMER or MetaCyc_MGI_103238_MONOMER or MetaCyc_MGI_1306806_MONOMER or MetaCyc_MGI_1306819_MONOMER or MetaCyc_MGI_1306818_MONOMER or MetaCyc_MGI_1306815_MONOMER or MetaCyc_MGI_1888897_MONOMER or MetaCyc_MGI_1919553_MONOMER or MetaCyc_MGI_2385878_MONOMER or MetaCyc_MGI_88590_MONOMER or MetaCyc_MGI_88602_MONOMER or MetaCyc_MGI_88603_MONOMER or MetaCyc_MGI_1923529_MONOMER or MetaCyc_MGI_88606_MONOMER or MetaCyc_MGI_88587_MONOMER or MetaCyc_MGI_88588_MONOMER or MetaCyc_MGI_88589_MONOMER or MetaCyc_MGI_105055_MONOMER or MetaCyc_MGI_88596_MONOMER or MetaCyc_MGI_88597_MONOMER or MetaCyc_MGI_88598_MONOMER or MetaCyc_MGI_107303_MONOMER or MetaCyc_MGI_88600_MONOMER or MetaCyc_MGI_88607_MONOMER or MetaCyc_MGI_1921384_MONOMER or MetaCyc_MGI_88609_MONOMER or MetaCyc_MGI_88610_MONOMER or MetaCyc_MGI_106099_MONOMER or MetaCyc_MGI_1930638_MONOMER or MetaCyc_MGI_1858451_MONOMER | -
MNXR24651_i | H2O + an oxidized flavoprotein + norcotinine ⇌ N'-hydroxymethyl-norcotinine + a reduced flavoprotein + dioxygen | intracellular | 1.14.14.- | MetaCyc_MGI_2147497_MONOMER or MetaCyc_MGI_3642960_MONOMER or MetaCyc_MGI_1919332_MONOMER or MetaCyc_MGI_1918769_MONOMER or MetaCyc_MGI_103225_MONOMER or MetaCyc_MGI_88612_MONOMER or MetaCyc_MGI_1270149_MONOMER or MetaCyc_MGI_1270148_MONOMER or MetaCyc_MGI_3714859_MONOMER or MetaCyc_MGI_103238_MONOMER or MetaCyc_MGI_1306806_MONOMER or MetaCyc_MGI_1306819_MONOMER or MetaCyc_MGI_1306818_MONOMER or MetaCyc_MGI_1306815_MONOMER or MetaCyc_MGI_1888897_MONOMER or MetaCyc_MGI_1919553_MONOMER or MetaCyc_MGI_2385878_MONOMER or MetaCyc_MGI_88590_MONOMER or MetaCyc_MGI_88602_MONOMER or MetaCyc_MGI_88603_MONOMER or MetaCyc_MGI_1923529_MONOMER or MetaCyc_MGI_88606_MONOMER or MetaCyc_MGI_88587_MONOMER or MetaCyc_MGI_88588_MONOMER or MetaCyc_MGI_88589_MONOMER or MetaCyc_MGI_105055_MONOMER or MetaCyc_MGI_88596_MONOMER or MetaCyc_MGI_88597_MONOMER or MetaCyc_MGI_88598_MONOMER or MetaCyc_MGI_107303_MONOMER or MetaCyc_MGI_88600_MONOMER or MetaCyc_MGI_88607_MONOMER or MetaCyc_MGI_1921384_MONOMER or MetaCyc_MGI_88609_MONOMER or MetaCyc_MGI_88610_MONOMER or MetaCyc_MGI_106099_MONOMER or MetaCyc_MGI_1930638_MONOMER or MetaCyc_MGI_1858451_MONOMER | -
MNXR64127_i | N'-hydroxymethyl-norcotinine + H2O + an oxidized flavoprotein ⇌ a reduced flavoprotein + dioxygen + (-)-cotinine | intracellular | 1.14.14.1 | MetaCyc_MGI_2147497_MONOMER or MetaCyc_MGI_3642960_MONOMER or MetaCyc_MGI_1919332_MONOMER or MetaCyc_MGI_1918769_MONOMER or MetaCyc_MGI_103225_MONOMER or MetaCyc_MGI_88612_MONOMER or MetaCyc_MGI_1270149_MONOMER or MetaCyc_MGI_1270148_MONOMER or MetaCyc_MGI_3714859_MONOMER or MetaCyc_MGI_103238_MONOMER or MetaCyc_MGI_1306806_MONOMER or MetaCyc_MGI_1306819_MONOMER or MetaCyc_MGI_1306818_MONOMER or MetaCyc_MGI_1306815_MONOMER or MetaCyc_MGI_1888897_MONOMER or MetaCyc_MGI_1919553_MONOMER or MetaCyc_MGI_2385878_MONOMER or MetaCyc_MGI_88590_MONOMER or MetaCyc_MGI_88602_MONOMER or MetaCyc_MGI_88603_MONOMER or MetaCyc_MGI_1923529_MONOMER or MetaCyc_MGI_88606_MONOMER or MetaCyc_MGI_88587_MONOMER or MetaCyc_MGI_88588_MONOMER or MetaCyc_MGI_88589_MONOMER or MetaCyc_MGI_105055_MONOMER or MetaCyc_MGI_88596_MONOMER or MetaCyc_MGI_88597_MONOMER or MetaCyc_MGI_88598_MONOMER or MetaCyc_MGI_107303_MONOMER or MetaCyc_MGI_88600_MONOMER or MetaCyc_MGI_88607_MONOMER or MetaCyc_MGI_1921384_MONOMER or MetaCyc_MGI_88609_MONOMER or MetaCyc_MGI_88610_MONOMER or MetaCyc_MGI_106099_MONOMER or MetaCyc_MGI_1930638_MONOMER or MetaCyc_MGI_1858451_MONOMER | -
MNXR23379_i | hydroxyacetone + H2O + an oxidized flavoprotein ⇌ a reduced flavoprotein + acetone + dioxygen | intracellular | 1.14.14.1 | MetaCyc_MGI_2147497_MONOMER or MetaCyc_MGI_3642960_MONOMER or MetaCyc_MGI_1919332_MONOMER or MetaCyc_MGI_1918769_MONOMER or MetaCyc_MGI_103225_MONOMER or MetaCyc_MGI_88612_MONOMER or MetaCyc_MGI_1270149_MONOMER or MetaCyc_MGI_1270148_MONOMER or MetaCyc_MGI_3714859_MONOMER | -
MNXR20456_i | 2 H(+) + 2 H2O + 2 1-pyrroline-3-hydroxy-5-carboxylate ⇌ dioxygen + 2 trans-4-hydroxy-L-proline zwitterion | intracellular | 1.5.99.- | MetaCyc_MGI_97770_MONOMER or MetaCyc_MGI_1929093_MONOMER | -
RXN-9259 | 4 H(+) + protoporphyrinogen(2-) + 3 dioxygen ⇌ Protoporphyrin + 6 H2O | intracellular | - | MetaCyc_MGI_104968_MONOMER | -
MNXR56686_i: RCH2NH2:oxygen oxidoreductase(deaminating)(flavin-containing) | H2O + dioxygen + an alkylamine ⇌ H(+) + NH4(+) + hydrogen peroxide + aldehyde | intracellular | 1.4.3.10, 1.4.3.12, 1.4.3.21, 1.4.3.22, 1.4.3.4, 1.4.3.5, 1.4.3.8 | MetaCyc_MGI_96916_MONOMER or MetaCyc_MGI_96915_MONOMER or MetaCyc_MGI_2145261_MONOMER or MetaCyc_MGI_1889781_MONOMER or MetaCyc_MGI_2668431_MONOMER or MetaCyc_MGI_1306797_MONOMER or MetaCyc_MGI_1923757_MONOMER | -
MNXR7225_i: Aldehyde:oxygen oxidoreductase | H2O + aldehyde + dioxygen ⇌ H(+) + hydrogen peroxide + fatty acid anion | intracellular | 1.2.3.1 | MetaCyc_MGI_1919122_MONOMER or MetaCyc_MGI_1918974_MONOMER or MetaCyc_MGI_88035_MONOMER | -
MNXR54127_i: N-Acyl-L-aspartate amidohydrolase | H2O + N-acyl-L-aspartic acid ⇌ L-aspartate(1-) + fatty acid anion | intracellular | 3.5.1.15 | MetaCyc_MGI_1918920_MONOMER or MetaCyc_MGI_87914_MONOMER | -
MNXR61872_i | H2O + an N-acylated aliphatic-L-amino acid ⇌ fatty acid anion + an aliphatic L-amino acid | intracellular | 3.5.1.14 | MetaCyc_MGI_87913_MONOMER | -
MNXR6612_i: N4-(beta-N-Acetyl-D-glucosaminyl)-L-asparagine amidohydrolase | H2O + N(4)-(beta-N-acetyl-D-glucosaminyl)-L-asparagine zwitterion ⇌ H(+) + N-acetyl-beta-D-glucosaminylamine + L-aspartate(1-) | intracellular | 3.5.1.26 | MetaCyc_MGI_104873_MONOMER | -
RXN3DJ-4528 | L-aspartate(1-) + 2-oxoglutarate ⇌ oxaloacetate + L-glutamate | intracellular | - | MetaCyc_MGI_1923865_MONOMER or MetaCyc_MGI_95791_MONOMER | -
MNXR37119_i | H(+) + N(alpha)-gamma-L-glutamylhistamine + ADP + phosphate ⇌ ATP + histaminium + L-glutamate | intracellular | 6.3.2.18 | - | -
MNXR33771_i: 4-Hydroxy-L-glutamate:2-oxoglutarate aminotransferase | 2-oxoglutarate + 4-hydroxy-L-glutamate(1-) ⇌ 4-hydroxy-2-oxoglutarate(2-) + L-glutamate | intracellular | 2.6.1.1, 2.6.1.23 | MetaCyc_MGI_1923865_MONOMER or MetaCyc_MGI_95791_MONOMER | -
MNXR35949_i | H2O + a glutathione-toxin conjugate ⇌ a [Cys-Gly]-S-conjugate + L-glutamate | intracellular | 3.4.19.9 | MetaCyc_MGI_1858193_MONOMER or MetaCyc_MGI_1329035_MONOMER | -
MNXR36124_i | S-alkyl-L-cysteine + glycine ⇌ a [Cys-Gly]-S-conjugate + H2O | intracellular | 3.4.11.2 | MetaCyc_MGI_96749_MONOMER | -
RXN-7183 | (S)-1-pyrroline-5-carboxylate + NADP(+) + H2O ⇌ L-glutamate + NADPH + H(+) | intracellular | - | - | -
RXN-6102 | (6S)-5,6,7,8-tetrahydrofolate + L-glutamate + ATP ⇌ 2 H(+) + tetrahydrofolate-L-glutamate: C24H27N8O9 + ADP + phosphate | intracellular | - | MetaCyc_MGI_95576_MONOMER | -
MNXR37108_i | a tetrahydrofolate-glutamate + ATP + L-glutamate ⇌ a tetrahydrofolate-glutamate + ADP + phosphate | intracellular | 6.3.2.17 | MetaCyc_MGI_95576_MONOMER | -
MNXR22734_i | ADP + an N10-formyl-tetrahydrofolate + phosphate ⇌ a tetrahydrofolate-glutamate + ATP + formate | intracellular | 6.3.4.3 | MetaCyc_MGI_1342005_MONOMER | -
MNXR2834_i: GTP 7,8-8,9-dihydrolase | H2O + GTP ⇌ H(+) + formate + 7,8-dihydroneopterin 3'-triphosphate(4-) | intracellular | 3.5.4.16 | MetaCyc_MGI_95675_MONOMER | -
MNXR2552_i: glycinamide ribonucleotide transformylase | H(+) + N(2)-formyl-N(1)-(5-phospho-D-ribosyl)glycinamide(2-) + ADP + phosphate ⇌ ATP + formate + N(1)-(5-phospho-D-ribosyl)glycinamide(1-) | intracellular | 2.1.2.- | MetaCyc_MGI_95654_MONOMER | -
MNXR37935_i | a 5,10-methylene-tetrahydrofolate + ATP + L-glutamate ⇌ a 5,10-methylene-tetrahydrofolate + ADP + phosphate | intracellular | 6.3.2.17 | MetaCyc_MGI_95576_MONOMER | -
MNXR37110_i | ATP + an N10-formyl-tetrahydrofolate + L-glutamate ⇌ ADP + an N10-formyl-tetrahydrofolate + phosphate | intracellular | 6.3.2.17 | MetaCyc_MGI_95576_MONOMER | -
MNXR22733_i | 5,10-methenyl-tetrahydropteroyl-[γ-Glu](n) + H2O ⇌ an N10-formyl-tetrahydrofolate | intracellular | 3.5.4.9 | MetaCyc_MGI_1342005_MONOMER or MetaCyc_MGI_1338850_MONOMER | -
MNXR63216_i | H2O + folate ⇌ folate + L-glutamate | intracellular | 3.4.19.9 | MetaCyc_MGI_1858193_MONOMER or MetaCyc_MGI_1329035_MONOMER | -
RXN-3742 | a folylpolyglutamate(n): + L-glutamate + ATP ⇌ a folylpolyglutamate(n): + phosphate + ADP | intracellular | - | MetaCyc_MGI_95576_MONOMER | -
MNXR61769_i | a peptide + L-glutamate ⇌ a protein-γ-glutamate | intracellular | 3.4.19.9 | MetaCyc_MGI_1858193_MONOMER or MetaCyc_MGI_1329035_MONOMER | -
MNXR6776_i | oxaloacetate + phosphate ⇌ bicarbonate + phosphoenolpyruvate | intracellular | 4.1.1.31 | - | -
MNXR62080_i | H(+) + ADP + phosphate + (S)-methylmalonyl-CoA ⇌ ATP + bicarbonate + propanoyl-CoA | intracellular | 6.4.1.3 | MetaCyc_MGI_1914154_MONOMER or MetaCyc_MGI_97499_MONOMER | -
MNXR61460_i | H(+) + NADH(2-) + bicarbonate + propanoyl-CoA ⇌ CoA + H2O + 2-methyl-3-oxopropanoate + NAD(+) | intracellular | 1.2.1.27 | MetaCyc_MGI_1888689_MONOMER or MetaCyc_MGI_1915077_MONOMER | -
MNXR61938_i | DNA + NAD(+) + (deoxynucleotides)(m) ⇌ AMP + beta-nicotinamide D-ribonucleotide + (deoxynucleotides)(m) | intracellular | 6.5.1.2 | MetaCyc_MGI_1347077_MONOMER or MetaCyc_MGI_109152_MONOMER or MetaCyc_MGI_1335098_MONOMER or MetaCyc_MGI_101789_MONOMER | -
MNXR61937_i | diphosphate(3-) + AMP + deoxyribonucleotide ⇌ deoxyribonucleotide + ATP + (deoxynucleotides)(m) | intracellular | 6.5.1.1 | MetaCyc_MGI_109152_MONOMER or MetaCyc_MGI_1335098_MONOMER or MetaCyc_MGI_101789_MONOMER | -
MNXR21907_i | H(+) + NADH(2-) + keto-D-fructose ⇌ D-glucitol + NAD(+) | intracellular | 1.1.1.14 | MetaCyc_MGI_98266_MONOMER | -
MNXR22890_i | H(+) + NADH(2-) + isobutyraldehyde ⇌ isobutanol + NAD(+) | intracellular | 1.1.1.1 | MetaCyc_MGI_87921_MONOMER or MetaCyc_MGI_1349472_MONOMER or MetaCyc_MGI_87929_MONOMER or MetaCyc_MGI_2446626_MONOMER or MetaCyc_MGI_87926_MONOMER or MetaCyc_MGI_92631_MONOMER | -
MNXR3068_i | D-threo-isocitrate(3-) + NAD(+) ⇌ NADH(2-) + CO(2) + 2-oxoglutarate | intracellular | 1.1.1.286, 1.1.1.41 | MetaCyc_MGI_1915084_MONOMER or MetaCyc_MGI_2158650_MONOMER or MetaCyc_isocitrate_dehydrogenase_3_NAD_subunit_ | -
MNXR37807_i | CO(2) + succinate(2-) + formaldehyde + a [protein]-L-lysine ⇌ 2-oxoglutarate + dioxygen + protein N6-methyl-L-lysine | intracellular | - | MetaCyc_MGI_1354736_MONOMER or MetaCyc_MGI_1354737_MONOMER | -
MNXR37806_i | CO(2) + succinate(2-) + formaldehyde + protein N6-methyl-L-lysine ⇌ 2-oxoglutarate + dioxygen + protein N6,N6-dimethyl-L-lysine | intracellular | 1.14.11.27 | MetaCyc_MGI_1354736_MONOMER or MetaCyc_MGI_1354737_MONOMER | -
MNXR36702_i | CO(2) + succinate(2-) + a [procollagen] trans 4-hyroxy-L-proline ⇌ 2-oxoglutarate + dioxygen + procollagen L-proline | intracellular | 1.14.11.2 | MetaCyc_MGI_2444049_MONOMER or MetaCyc_MGI_894286_MONOMER or MetaCyc_MGI_97463_MONOMER | -
MNXR62074_i | CO(2) + succinate(2-) + a [procollagen]-3-hydroxy-L-proline ⇌ 2-oxoglutarate + dioxygen + procollagen L-proline | intracellular | 1.14.11.7 | MetaCyc_MGI_2146663_MONOMER or MetaCyc_MGI_1315208_MONOMER or MetaCyc_MGI_1888921_MONOMER | -
RXN0-1146 | 2-oxoglutarate + lipoamide ⇌ S-succinyl-dihydrolipoamide + CO(2) | intracellular | - | - | -
DIHYDLIPSUCCTRANS-RXN | CoA + S-succinyl-dihydrolipoamide ⇌ (R)-dihydrolipoamide + succinyl-CoA | intracellular | - | - | -
MNXR61630_i | 3-oxo monocarboxylic acid + succinyl-CoA ⇌ 3-oxo-fatty acyl-CoA(4-) + succinate(2-) | intracellular | 2.8.3.5 | MetaCyc_MGI_2664115_MONOMER or MetaCyc_MGI_1914291_MONOMER or MetaCyc_MGI_1891061_MONOMER | -
MNXR61995_i | CoA + 3-oxo-fatty acyl-CoA(4-) ⇌ acetyl-CoA(4-) + a 2,3,4-saturated fatty acyl CoA | intracellular | 2.3.1.16 | MetaCyc_MGI_1098623_MONOMER or MetaCyc_MGI_2148491_MONOMER | -
MNXR64197_i | H2O + a 2,3,4-saturated fatty acyl CoA ⇌ H(+) + CoA + a 2,3,4-saturated fatty acid | intracellular | 3.1.2.2 | MetaCyc_MGI_2139018_MONOMER or MetaCyc_MGI_1928939_MONOMER or MetaCyc_MGI_1928940_MONOMER or MetaCyc_MGI_1921287_MONOMER or MetaCyc_MGI_2384969_MONOMER or MetaCyc_MGI_2159621_MONOMER or MetaCyc_MGI_2159619_MONOMER or MetaCyc_MGI_2159605_MONOMER or MetaCyc_MGI_1349396_MONOMER or MetaCyc_MGI_1917275_MONOMER or MetaCyc_MGI_2158201_MONOMER | -
MNXR61858_i | diphosphate(3-) + AMP + a 2,3,4-saturated fatty acyl CoA ⇌ CoA + ATP + a 2,3,4-saturated fatty acid | intracellular | 6.2.1.3 | MetaCyc_MGI_3587728_MONOMER or MetaCyc_MGI_1347099_MONOMER or MetaCyc_MGI_1354713_MONOMER or MetaCyc_MGI_1919129_MONOMER or MetaCyc_MGI_3036230_MONOMER or MetaCyc_MGI_894291_MONOMER or MetaCyc_MGI_2385656_MONOMER or MetaCyc_MGI_1347100_MONOMER or MetaCyc_MGI_2152200_MONOMER or MetaCyc_MGI_1921455_MONOMER | -
MNXR63218_i | dioxygen + a 2,3,4-saturated fatty acid ⇌ a 2(R)-hydroperoxy fatty acid | intracellular | 1.13.11.- | - | -
MNXR22581_i | a 2(R)-hydroperoxy fatty acid ⇌ a 2(R)-hydroxy fatty acid | intracellular | - | - | -
MNXR62267_i | dioxygen + a 2,3,4-saturated fatty acyl CoA ⇌ hydrogen peroxide + a trans-2-enoyl-CoA | intracellular | 1.3.3.6 | - | -
MNXR20070_i | dioxygen + acyl-CoA ⇌ hydrogen peroxide + a trans-2-enoyl-CoA | intracellular | 1.3.3.6 | MetaCyc_MGI_1934852_MONOMER or MetaCyc_MGI_1330812_MONOMER or MetaCyc_MGI_1933156_MONOMER | -
MNXR22955_i | a trans-2-enoyl-CoA ⇌ a trans-3-enoyl-CoA | intracellular | 5.3.3.8 | MetaCyc_MGI_94871_MONOMER or MetaCyc_MGI_1277964_MONOMER or MetaCyc_MGI_1346064_MONOMER | -
MNXR22954_i | H(+) + NADP(+) + a trans-3-enoyl-CoA ⇌ a 2-trans-4-cis-dienoyl-CoA + NADPH | intracellular | 1.3.1.34 | MetaCyc_MGI_1347059_MONOMER or MetaCyc_MGI_1914710_MONOMER | -
MNXR22911_i | H2O + a trans-2-enoyl-CoA ⇌ a (3R)-3-hydroxyacyl-CoA | intracellular | 4.2.1.119 | MetaCyc_MGI_1277964_MONOMER or MetaCyc_MGI_2136460_MONOMER | -
MNXR22956_i | a cis-2-enoyl-CoA + H2O ⇌ a (3R)-3-hydroxyacyl-CoA | intracellular | 4.2.1.17 | MetaCyc_MGI_1277964_MONOMER | -
MNXR64209_i | H(+) + a trans-2-enoyl-CoA + NADPH ⇌ NADP(+) + a 2,3,4-saturated fatty acyl CoA | intracellular | 1.3.1.38 | MetaCyc_MGI_1349441_MONOMER or MetaCyc_MGI_2148199_MONOMER | -
MNXR1028_i | H(+) + zymosterone + NADPH ⇌ NADP(+) + zymosterol | intracellular | 1.1.1.270, 1.1.1.51 | MetaCyc_MGI_1330808_MONOMER | -
MNXR64112_i | H(+) + NADPH + lanosterol ⇌ 24,25-dihydrolanosterol + NADP(+) | intracellular | 1.3.1.72 | - | -
MNXR24629_i | H(+) + dioxygen + 24,25-dihydrolanosterol + NADPH ⇌ 4,4-dimethyl-14α-hydroxymethyl-5α-cholesta-8-en-3β-ol + H2O + NADP(+) | intracellular | - | - | -
MNXR56584_i | L-gulonate + NADP(+) ⇌ H(+) + NADPH + D-glucuronate | intracellular | 1.1.1.19 | MetaCyc_MGI_1929955_MONOMER | -
MNXR64093_i | H2O + UDP-alpha-D-glucuronate(3-) ⇌ H(+) + UDP + D-glucuronate | intracellular | 3.2.1.- | MetaCyc_MONOMER3DJ_130 | -
MNXR57632_i | H(+) + H2O + D-glucuronate ⇌ myo-inositol + dioxygen | intracellular | 1.13.99.1 | MetaCyc_MGI_1891725_MONOMER | -
RXN3DJ-26 | androstenedione + dioxygen ⇌ 19-hydroxyandrost-4-ene-3,17-dione: C19H26O3 + H2O | intracellular | - | MetaCyc_MGI_88587_MONOMER | -
RXN3DJ-34318 | 19-hydroxyandrost-4-ene-3,17-dione: C19H26O3 ⇌ 19-oxoandrost-4-ene-3,17-dione: C19H24O3 | intracellular | - | - | -
RXN3DJ-34329 | 19-oxoandrost-4-ene-3,17-dione: C19H24O3 + dioxygen ⇌ estrone + CO(2) + H2O | intracellular | - | - | -
MNXR64136_i | CO(2) + NADPH + 5α-cholesta-8-en-3-one ⇌ 4α-carboxy-5α-cholesta-8-en-3β-ol + NADP(+) | intracellular | 1.1.1.170 | - | -
MNXR64135_i | 4α-formyl-5α-cholesta-8-en-3β-ol + dioxygen + NADPH ⇌ 4α-carboxy-5α-cholesta-8-en-3β-ol + H2O + NADP(+) | intracellular | - | MetaCyc_MGI_1913484_MONOMER | -
MNXR6798_i: 4,4-dimethyl-5a-cholest-7-en-3b-ol,hydrogen-donor:oxygen oxidoreductase (hydroxylating) | H(+) + 4,4-dimethyl-5alpha-cholest-7-en-3beta-ol + dioxygen + NADPH ⇌ 4beta-(hydroxymethyl)-4alpha-methyl-5alpha-cholest-7-en-3beta-ol + H2O + NADP(+) | intracellular | 1.14.13.72 | MetaCyc_MGI_1913484_MONOMER | -
MNXR6799_i: 4,4-dimethyl-5a-cholest-7-en-3b-ol,hydrogen-donor:oxygen oxidoreductase (hydroxylating) | H(+) + 4beta-(hydroxymethyl)-4alpha-methyl-5alpha-cholest-7-en-3beta-ol + dioxygen + NADPH ⇌ 3beta-hydroxy-4beta-methyl-5alpha-cholest-7-ene-4alpha-carbaldehyde + 2 H2O + NADP(+) | intracellular | 1.14.13.72 | MetaCyc_MGI_1913484_MONOMER | -
MNXR6800_i: 4,4-dimethyl-5a-cholest-7-en-3b-ol,hydrogen-donor:oxygen oxidoreductase (hydroxylating) | H2O + NADP(+) + 3beta-hydroxy-4beta-methyl-5alpha-cholest-7-ene-4alpha-carboxylate ⇌ 3beta-hydroxy-4beta-methyl-5alpha-cholest-7-ene-4alpha-carbaldehyde + dioxygen + NADPH | intracellular | 1.14.13.72 | MetaCyc_MGI_1913484_MONOMER | -
MNXR4244_i: L-phenylalanine,tetrahydrobiopterin:oxygen oxidoreductase(4-hydroxylating) | 5,6,7,8-tetrahydrobiopterin + dioxygen + L-phenylalanine ⇌ 4a-hydroxytetrahydrobiopterin + L-tyrosine zwitterion | intracellular | 1.14.16.1 | MetaCyc_MGI_1914304_MONOMER or MetaCyc_MGI_94873_MONOMER or MetaCyc_MGI_97473_MONOMER | -
MNXR37718_i | 4a-hydroxytetrahydrobiopterin ⇌ H2O + 7,8-dihydrobiopterin | intracellular | 4.2.1.96 | MetaCyc_MGI_1919812_MONOMER or MetaCyc_MGI_94873_MONOMER | -
MNXR37719_i | 5,6,7,8-tetrahydrobiopterin + NAD(+) ⇌ H(+) + NADH(2-) + 7,8-dihydrobiopterin | intracellular | 1.5.1.- | - | -
MNXR9877_i | 2 H(+) + AMP + NMNH ⇌ NADH(2-) + H2O | intracellular | 3.6.1.18, 3.6.1.22, 3.6.1.9 | MetaCyc_MGI_97370_MONOMER | -
MNXR55548_i: Dihydrolipoamide:NAD+ oxidoreductase | H(+) + NADH(2-) + lipoamide ⇌ (R)-dihydrolipoamide + NAD(+) | intracellular | 1.8.1.4 | MetaCyc_MGI_107450_MONOMER | -
MNXR21183_i | H(+) + NADH(2-) + (S)-acetoin ⇌ NAD(+) + (R,S)-2,3-butanediol | intracellular | 1.1.1.- | - | -
MNXR21184_i | H(+) + NADH(2-) + (R)-acetoin ⇌ NAD(+) + (R,S)-2,3-butanediol | intracellular | 1.1.1.- | - | -
MNXR22454_i | H(+) + NADH(2-) + 2-hexenal ⇌ (3Z)-hex-3-en-1-ol + NAD(+) | intracellular | - | - | -
MNXR23091_i | 2 H2O + L-1-piperideine-6-carboxylate + NAD(+) ⇌ H(+) + NADH(2-) + L-2-aminoadipate | intracellular | 1.2.1.- | - | -
RXN3DJ-22 | pregnenolone + NADH(2-) + dioxygen ⇌ 17,20-dihydroxypregn-4-en-3-one + NAD(+) + H2O | intracellular | - | MetaCyc_MGI_88586_MONOMER | -
RXN3DJ-32 | NAD(+) + 17,20-dihydroxypregn-4-en-3-one ⇌ NADH(2-) + H(+) + 17alpha-hydroxyprogesterone | intracellular | - | MetaCyc_MGI_96233_MONOMER | -
RXN3DJ-34 | NAD(+) + 17-alpha-hydroxypregnenolone: C21H32O3 ⇌ NADH(2-) + H(+) + 17alpha-hydroxyprogesterone | intracellular | - | MetaCyc_MGI_96233_MONOMER | -
MNXR24001_i | H2O + NAD(+) + 3-dimethylsulfoniopropionaldehyde ⇌ 2 H(+) + NADH(2-) + S,S-dimethyl-beta-propiothetin | intracellular | 1.2.1.3 | MetaCyc_MGI_1347050_MONOMER | -
MNXR5375_i | H(+) + NADH(2-) + D-xylulose ⇌ xylitol + NAD(+) | intracellular | 1.1.1.9 | MetaCyc_MGI_98266_MONOMER | -
MNXR22455_i | H(+) + NADH(2-) + 2-hexenal ⇌ trans-2-hexenol + NAD(+) | intracellular | - | - | -
MNXR20704_i | H2O + octanal + NAD(+) ⇌ 2 H(+) + NADH(2-) + octanoate | intracellular | 1.2.1.3 | MetaCyc_MGI_1347050_MONOMER or MetaCyc_MGI_108186_MONOMER or MetaCyc_MGI_1353452_MONOMER or MetaCyc_MGI_99600_MONOMER or MetaCyc_MGI_1861622_MONOMER | -
MNXR10015_i: L-iditol:NAD+ 2-oxidoreductase | H(+) + NADH(2-) + L-sorbopyranose ⇌ L-iditol + NAD(+) | intracellular | 1.1.1.14 | MetaCyc_MGI_98266_MONOMER | -
MNXR19554_i | H2O + nicotinamide + ADP ribose 1'',2''-cyclic phosphate + an uncharged tRNA ⇌ NAD(+) + a 2'-phospho-[ligated tRNA] | intracellular | 2.7.1.160 | MetaCyc_MGI_1333115_MONOMER | -
MNXR21892_i | diphosphate(3-) + AMP + a 2'-phospho-[ligated tRNA] ⇌ a 5' half-tRNA molecule with a 2',3' cyclic phosphate on its 3' end + ATP + a 3' half-tRNA molecule with a hydroxyl on its 5' end | intracellular | 6.5.1.- | - | -
MNXR19678_i | a polycistronic tRNA precursor ⇌ a 5' half-tRNA molecule with a 2',3' cyclic phosphate on its 3' end + a tRNA intron + a 3' half-tRNA molecule with a hydroxyl on its 5' end | intracellular | 3.1.27.9 | MetaCyc_MGI_1913328_MONOMER or MetaCyc_MGI_2141599_MONOMER | -
RXN3DJ-3803 | pregnenolone + NAD(+) ⇌ progesterone + NADH(2-) + H(+) | intracellular | - | MetaCyc_MGI_96235_MONOMER or MetaCyc_MGI_96233_MONOMER | -
MNXR56582_i: (5Z,13E)-(15S)-11alpha,15-Dihydroxy-9-oxoprost-13-enoate:NAD+15-oxidoreductase | H(+) + NADH(2-) + (5Z,13E)-11alpha-Hydroxy-9,15-dioxoprost-13-enoate ⇌ prostaglandin E2 + NAD(+) | intracellular | 1.1.1.141 | MetaCyc_MGI_108085_MONOMER | -
MNXR63826_i | H(+) + NADH(2-) + 3alpha,7alpha,12alpha-trihydroxy-24-oxo-5beta-cholestan-26-oyl-CoA(4-) ⇌ NAD(+) + (24R,25R)-3α,7α,12α,24-tetrahydroxy-5β-cholestanoyl CoA | intracellular | - | - | -
MNXR58306_i | H2O + (24E)-3alpha,7alpha,12alpha-trihydroxy-5beta-cholest-24-en-26-oyl-CoA ⇌ (24R,25R)-3α,7α,12α,24-tetrahydroxy-5β-cholestanoyl CoA | intracellular | 4.2.1.107 | - | -
MNXR16261_i: 3-Methylbutanol:NAD(P) oxidoreductase | H(+) + NADH(2-) + 3-methylbutanal ⇌ isoamylol + NAD(+) | intracellular | 1.1.1.1, 1.1.1.265 | MetaCyc_MGI_87921_MONOMER or MetaCyc_MGI_1349472_MONOMER or MetaCyc_MGI_87929_MONOMER or MetaCyc_MGI_2446626_MONOMER or MetaCyc_MGI_87926_MONOMER or MetaCyc_MGI_92631_MONOMER | -
MNXR6077_i | H(+) + NADH(2-) + L-xylulose ⇌ NAD(+) + L-arabinitol | intracellular | 1.1.1.12 | - | -
MNXR17174_i: mannitol:NAD+ 1-oxidoreductase | H(+) + NADH(2-) + D-mannopyranose ⇌ D-mannitol + NAD(+) | intracellular | 1.1.1.255 | - | -
MNXR17919_i: R08198 | 2-hydroxyglutarate(2-) + NAD(+) ⇌ H(+) + NADH(2-) + 2-oxoglutarate | intracellular | 1.1.1.-, 1.1.1.95 | MetaCyc_MGI_2384968_MONOMER | -
RXN3DJ-1491 | D-threo-isocitrate(3-) + NADP(+) ⇌ NADPH + 2-oxoglutarate + CO(2) | intracellular | - | MetaCyc_MGI_96413_MONOMER | -
MNXR19210_i | CO(2) + (R)-carnitine + succinate(2-) ⇌ 2-oxoglutarate + dioxygen + 4-(trimethylammonio)butanoate | intracellular | 1.14.11.1 | MetaCyc_MGI_1891372_MONOMER | -
MNXR37238_i | CO(2) + succinate(2-) + a [procollagen]-5-hydroxy-L-lysine ⇌ 2-oxoglutarate + dioxygen + procollagen L-lysine | intracellular | 1.14.11.4 | MetaCyc_MGI_1347007_MONOMER or MetaCyc_MGI_1347008_MONOMER or MetaCyc_MGI_99907_MONOMER | -
MNXR4258_i: phytanoyl-CoA, 2-oxoglutarate:oxygen oxidoreductase (2-hydroxylating) | CO(2) + succinate(2-) + 2-hydroxyphytanoyl-CoA(4-) ⇌ 2-oxoglutarate + dioxygen + phytanoyl-CoA(4-) | intracellular | 1.14.11.18 | MetaCyc_MGI_1860417_MONOMER or MetaCyc_MGI_1918161_MONOMER or MetaCyc_MGI_3612860_MONOMER or MetaCyc_MGI_891978_MONOMER | -
MNXR6941_i: (S)-3-Hydroxybutanoate:2-oxoglutarate oxidoreductase | acetoacetate + (R)-2-hydroxyglutarate ⇌ 2-oxoglutarate + (S)-3-hydroxybutanoate | intracellular | 1.1.99.24 | MetaCyc_MGI_1923437_MONOMER | -
MNXR583_i | H(+) + NADH(2-) + 2-oxoglutarate ⇌ (R)-2-hydroxyglutarate + NAD(+) | intracellular | 1.1.1.- | MetaCyc_MGI_2384968_MONOMER | -
RXN3DJ-10 | H(+) + oxaloacetate + NADH(2-) ⇌ NAD(+) + (S)-malate | intracellular | - | MetaCyc_MGI_1923918_MONOMER or MetaCyc_MGI_97051_MONOMER | -
MNXR63288_i | 2 H(+) + NADPH + (S)-malate ⇌ D,L-malic semialdehyde + H2O + NADP(+) | intracellular | 1.2.1.5 | MetaCyc_MGI_1914939_MONOMER or MetaCyc_MGI_1353451_MONOMER or MetaCyc_MGI_1861722_MONOMER | -
MNXR64134_i | H(+) + 4α-hydroxymethyl-5α-cholesta-8-en-3β-ol + dioxygen + NADPH ⇌ 4α-formyl-5α-cholesta-8-en-3β-ol + 2 H2O + NADP(+) | intracellular | - | MetaCyc_MGI_1913484_MONOMER | -
MNXR7442_i: protein-dithiol:NADP+ oxidoreductase | H(+) + [protein]-disulfide + NADPH ⇌ [protein]-dithiol + NADP(+) | intracellular | 1.8.1.8 | MetaCyc_MGI_109331_MONOMER | -
MNXR36747_i | H(+) + [protein]-disulfide + peroxiredoxin-(S-hydroxycysteine) + ADP + phosphate ⇌ [protein]-dithiol + peroxiredoxin-(S-hydroxy-S-oxocysteine) + ATP | intracellular | 1.8.98.2 | MetaCyc_MGI_104971_MONOMER | -
RXN66-282 | squalene + dioxygen + NADPH + H(+) ⇌ (S)-2,3-epoxysqualene + NADP(+) + H2O | intracellular | - | MetaCyc_MGI_109296_MONOMER | -
MNXR62006_i | (S)-2,3-epoxysqualene ⇌ lanosterol | intracellular | 5.4.99.7 | MetaCyc_MGI_1336155_MONOMER | -
MNXR64137_i | H2O + NADP(+) + 14-hydroxylanosterol ⇌ H(+) + dioxygen + NADPH + lanosterol | intracellular | - | MetaCyc_MGI_106040_MONOMER | -
MNXR23049_i | H2O + dioxygen + heptanal ⇌ H(+) + hydrogen peroxide + heptanoate | intracellular | 1.2.3.1 | MetaCyc_MGI_88035_MONOMER | -
MNXR5137_i: L-tryptophan,tetrahydrobiopterin:oxygen oxidoreductase(5-hydroxylating) | 5,6,7,8-tetrahydrobiopterin + dioxygen + L-tryptophan zwitterion ⇌ 4a-hydroxytetrahydrobiopterin + 5-hydroxy-L-tryptophan zwitterion | intracellular | 1.14.16.4 | MetaCyc_MGI_2651811_MONOMER or MetaCyc_MGI_98796_MONOMER | -
MNXR5980_i | 2 H2O + NADP(+) + 4α-formyl-4β-methyl-5α-cholesta-8,24-dien-3β-ol ⇌ H(+) + dioxygen + NADPH + 4α-hydroxymethyl-4β-methyl-5α-cholesta-8,24-dien-3β-ol | intracellular | - | MetaCyc_MGI_1913484_MONOMER | -
MNXR6064_i | H2O + NADP(+) + 4α-hydroxymethyl-4β-methyl-5α-cholesta-8,24-dien-3β-ol ⇌ H(+) + dioxygen + NADPH + 14-demethyllanosterol | intracellular | 1.14.13.72 | MetaCyc_MGI_1913484_MONOMER | -
RXN3DJ-3848 | progesterone + dioxygen + NADPH ⇌ 11-deoxycorticosterone + H2O + NADP(+) | intracellular | - | MetaCyc_MGI_88591_MONOMER | -
MNXR6683_i: 11-Deoxycorticosterone ketol-isomerase | 20-hydroxy-3-oxopregn-4-en-21-al ⇌ 11-deoxycorticosterone | intracellular | 5.3.1.21 | MetaCyc_MGI_88536_MONOMER | -
RXN3DJ-15615 | 11-deoxycorticosterone + FERREDOXIN-MONOMER + dioxygen ⇌ corticosterone + OX-FERREDOXIN + H2O | intracellular | - | MetaCyc_MGI_88583_MONOMER | -
RXN3DJ-34330 | dioxygen + FERREDOXIN-MONOMER + 18-hydroxycorticosterone ⇌ H2O + OX-FERREDOXIN + aldosterone | intracellular | - | MetaCyc_MGI_88584_MONOMER | -
MNXR20300_i | H(+) + trans-Δ2, cis-Δ4-decadienoyl-CoA + NADPH ⇌ NADP(+) + trans-dec-2-enoyl-CoA | intracellular | 1.3.1.34 | MetaCyc_MGI_1347059_MONOMER or MetaCyc_MGI_1914710_MONOMER | -
MNXR5632_i | H(+) + oxalatosuccinate(3-) + NADPH ⇌ D-threo-isocitrate(3-) + NADP(+) | intracellular | 1.1.1.-, 1.1.1.42 | MetaCyc_MGI_96413_MONOMER | -
MNXR444_i | H2O + cis-aconitate(3-) ⇌ D-threo-isocitrate(3-) | intracellular | 4.2.1.3 | MetaCyc_MGI_87880_MONOMER or MetaCyc_MGI_87879_MONOMER | -
MNXR3069_i | D-threo-isocitrate(3-) + NADP(+) ⇌ CO(2) + 2-oxoglutarate + NADPH | intracellular | 1.1.1.42 | MetaCyc_MGI_96414_MONOMER | -
MNXR19607_i | 2 H(+) + a [2-oxoglutarate dehydrogenase E2 protein] N6-lipoyl-L-lysine + 2-oxoglutarate ⇌ a [2-oxoglutarate dehydrogenase E2 protein] N6-S-succinyldihydrolipoyl-L-lysine + CO(2) | intracellular | 1.2.4.2 | MetaCyc_MGI_2445096_MONOMER or MetaCyc_MGI_1098267_MONOMER | -
MNXR63852_i | H(+) + a [2-oxoglutarate dehydrogenase E2 protein] N6-dihydrolipoyl-L-lysine + succinyl-CoA ⇌ CoA + a [2-oxoglutarate dehydrogenase E2 protein] N6-S-succinyldihydrolipoyl-L-lysine | intracellular | 2.3.1.61 | MetaCyc_MGI_1926170_MONOMER | -
MNXR64129_i | 4α-carboxy-4β-methyl-5α-cholesta-8-en-3β-ol + NADP(+) ⇌ 4α-methyl-5α-cholesta-8-en-3-one + CO(2) + NADPH | intracellular | 1.1.1.170 | - | -
MNXR24658_i | H(+) + 4α-methyl-5α-cholesta-8-en-3-one + NADPH ⇌ 4alpha-methylcholest-8-en-3beta-ol + NADP(+) | intracellular | 1.1.1.270 | MetaCyc_MGI_1330808_MONOMER | -
MNXR64133_i | H(+) + dioxygen + 4alpha-methylcholest-8-en-3beta-ol + NADPH ⇌ 4α-hydroxymethyl-5α-cholesta-8-en-3β-ol + H2O + NADP(+) | intracellular | - | MetaCyc_MGI_1913484_MONOMER | -
MNXR7238_i: hexadecanal:NADP+ delta2-oxidoreductase | H(+) + trans-hexadec-2-enal + NADPH ⇌ NADP(+) + hexadecanal | intracellular | 1.3.1.27 | MetaCyc_MGI_1914353_MONOMER | -
MNXR64118_i | H(+) + dioxygen + 4,4-dimethyl-5α-cholesta-8-en-3-β-ol + NADPH ⇌ 4α-hydroxymethyl-4β-methyl-5α-cholesta-8-en-3β-ol + H2O + NADP(+) | intracellular | - | MetaCyc_MGI_1913484_MONOMER | -